Cardiolipin Biosynthesis CL(10:0/14:1(9Z)/14:1(11Z)/26:1(11Z)) (SMP0003721, PW004519)

Organism: Saccharomyces cerevisiae
Category: Metabolite Pathway / Metabolic

Description:
The biosynthesis of cardiolipin (CL) begins in the endoplasmic reticulum. Glycerone phosphate interacts with an NADPH resulting in the release of NADP and glycerol 3-phosphate. Glycerol 3-phosphate reacts with glycerol-3-phosphate O-acyltransferase resulting in the release of 1-acyl-sn-glycerol 3-phosphate (lysophosphatidic acid or LysoPA). The resulting compound reacts with an acyl-CoA via lysophosphatidate acyltransferase, resulting in the release of a phosphatidic acid (PA or 1,2-diacyl-sn-glycerol 3-phosphate). Phosphatidic acid is transported to the mitochondrial outer membrane. Once in, it gets transported into the mitochondrial inner membrane. The phosphatidic acid reacts with cytidine triphosphate through a phosphatidate cytidyltransferase resulting in the release of a CDP-diacylglycerol (CDP-DG). The resulting compound reacts with a glycerol 3-phosphate through a CDP-diacylglycerol-glycerol-3-phosphate 3-phosphatidyltransferase resulting in the release of cytidine monophosphate and phosphatidylglycerophosphate (PGP). PGP reacts with phosphatidylglycerophosphatase GEP4 resulting in the release of phosphatidylglycerol (PG). PG reacts with a CDP-DG through a cardiolipin synthase resulting in the release of CL and cytidine monophosphate. Cardiolipin remodelling begins with the removal of an acyl chain to form 1-monolysocardiolipin (1-MLCL) via the lipase Cld1p. This is followed by the enzyme Taz1p transferring an acyl chain from a phospholipid (e.g. phosphatidylcholine) to reform cardiolipin.

Reactions:
1. Hydrogen Ion + Glycerone phosphate + NADPH => NADP + Glycerol 3-phosphate
2. (2E)-Hexadecenoyl-CoA + Glycerol 3-phosphate => Coenzyme A + 1-palmitoylglycerol 3-phosphate; catalysed by Glycerol-3-phosphate O-acyltransferase (GPT2, SCT1)
3. Palmityl-CoA + 1-palmitoylglycerol 3-phosphate => Coenzyme A + PA(10:0/14:1(9Z)); catalysed by oleoyl-CoA: lysophosphatidate acyltransferase (LOA1, ALE1, TGL4, SLC1, TGL5)
4. Transport: PA(10:0/14:1(9Z)) [Endoplasmic Reticulum] => PA(10:0/14:1(9Z)) [Mitochondrial Outer Membrane]; transporter: ERMES COMPLEX (MMM1, MDM12, MDM10, MDM34)
5. Transport: PA(10:0/14:1(9Z)) [Mitochondrial Outer Membrane] => PA(10:0/14:1(9Z)) [Inner Membrane]; transporter: Ups1/Mdm35p heterodimer (UPS1, MDM35)
6. Cytidine triphosphate + PA(10:0/14:1(9Z)) + Hydrogen Ion => CDP-DG(10:0/14:1(9Z)) + Pyrophosphate; catalysed by Phosphatidate cytidylyltransferase (CDS1, TAM41); EC 2.7.7.41
7. CDP-DG(10:0/14:1(9Z)) + Glycerol 3-phosphate => Cytidine monophosphate + PGP(16:0/16:0) + Hydrogen Ion; catalysed by CDP-diacylglycerol--glycerol-3-phosphate 3-phosphatidyltransferase (PGS1); EC 2.7.8.5
8. Water + PGP(16:0/16:0) => PG(16:0/16:0) + Phosphate; catalysed by Phosphatidylglycerophosphatase GEP4, mitochondrial (GEP4); EC 3.1.3.27
9. PG(16:0/16:0) + CDP-DG(14:1(11Z)/26:1(11Z)) => Cytidine monophosphate + CL(10:0/14:1(9Z)/14:1(11Z)/26:1(11Z)) + Hydrogen Ion; catalysed by Cardiolipin synthase (CMP-forming) (CRD1); EC 2.7.8.41
10. CL(10:0/14:1(9Z)/14:1(11Z)/26:1(11Z)) => CL(10:0/14:1(9Z)/14:1(11Z)/26:1(11Z)) (the change is not specified)
11. CL(10:0/14:1(9Z)/14:1(11Z)/26:1(11Z)) => 1-MLCL(0:0/16:0/16:0/16:0); catalysed by lipase Cldp1 (CENPK1137D_3078)
12. 1-MLCL(0:0/16:0/16:0/16:0) => 2-MLCL(16:0/16:0/16:0/0:0)
13. 2-MLCL(16:0/16:0/16:0/0:0) => 2-MLCL(16:0/16:0/16:0/0:0) (the change is not specified)
14. 2-MLCL(16:0/16:0/16:0/0:0) => CL(10:0/14:1(9Z)/14:1(11Z)/26:1(11Z)); catalysed by transacylase Taz1p (CENPK1137D_1833)

Proteins:
Glycerol-3-phosphate O-acyltransferase 2 (GPT2, P36148); Glycerol-3-phosphate O-acyltransferase 1 (SCT1, P32784); acyl-CoA:lyso-phospholipid acyltransferase (ALE1, Q08548); Probable 1-acyl-sn-glycerol-3-phosphate acyltransferase (SLC1, P33333); Lipase 4 (TGL4, P36165); Lysophosphatidic acid:oleoyl-CoA acyltransferase 1 (LOA1, Q06508); Lipase 5 (TGL5, Q12043); CDP-diacylglycerol--glycerol-3-phosphate 3-phosphatidyltransferase (PGS1, P25578); Phosphatidate cytidylyltransferase, mitochondrial (TAM41, P53230); Phosphatidylglycerophosphatase GEP4, mitochondrial (GEP4, P38812); Protein UPS1, mitochondrial (UPS1, Q05776); Mitochondrial distribution and morphology protein 34 (MDM34, P53083); Phosphatidate cytidylyltransferase (CDS1, P38221); Mitochondrial distribution and morphology protein 35 (MDM35, O60200); Maintenance of mitochondrial morphology protein 1 (MMM1, P41800); Mitochondrial distribution and morphology protein 10 (MDM10, P18409); Mitochondrial distribution and morphology protein 12 (MDM12, Q92328); Cardiolipin synthase (CMP-forming) (CRD1, Q07560); lipase Cldp1 (CENPK1137D_3078, N1P9W4); transacylase Taz1p (CENPK1137D_1833, N1NWI7)

Metabolites:
(2E)-Hexadecenoyl-CoA; 1-MLCL(0:0/16:0/16:0/16:0); 1-palmitoylglycerol 3-phosphate; 2-MLCL(16:0/16:0/16:0/0:0); CDP-DG(10:0/14:1(9Z)); CDP-DG(14:1(11Z)/26:1(11Z)); CL(10:0/14:1(9Z)/14:1(11Z)/26:1(11Z)); Coenzyme A; Cytidine monophosphate; Cytidine triphosphate; Glycerol 3-phosphate; Glycerone phosphate; Hydrogen Ion; NADP; NADPH; PA(10:0/14:1(9Z)); PG(16:0/16:0); PGP(16:0/16:0); Palmityl-CoA; Phosphate; Pyrophosphate; Water

References:
PMID 8196651, PMID 7961476, PMID 15210723, PMID 7476212, PMID 8789261, PMID 9169874, PMID 11544256, PMID 8196765, PMID 24374639, PMID 7608137, PMID 1332308, PMID 8972579, PMID 8203164